One subsystem of AGORA2 Clostridium culturomicsense CL 6, a genome-scale metabolic model of Clostridium culturomicsense CL 6, version 2.01: 11 reactions and 12 genes.

reaction | equation | compartment | EC | gene rule | PMID
NAD Kinase | ATP + NAD+ => ADP + H+ + NADP+ | cytosol | 2.7.1.23 | Clostridium_culturomicsense_CL_6.RAST.CDS.3842 | -
NAD kinase (dTTP) | dTTP + NAD+ => dTDP + H+ + NADP+ | cytosol | 2.7.1.23 | Clostridium_culturomicsense_CL_6.RAST.CDS.3842 | -
Purine-Nucleoside Phosphorylase | phosphate + N-Ribosylnicotinamide <=> H+ + Nicotinamide + alpha-D-Ribose 1-phosphate | cytosol | 2.4.2.-, 2.4.2.1 | Clostridium_culturomicsense_CL_6.RAST.CDS.1500 or Clostridium_culturomicsense_CL_6.RAST.CDS.2792 or Clostridium_culturomicsense_CL_6.RAST.CDS.3831 | -
nicotinamidase | H2O + Nicotinamide => Nicotinate + Ammonium | cytosol | 3.5.1.19 | Clostridium_culturomicsense_CL_6.RAST.CDS.2917 | -
NAPRTase | H+ + Nicotinate + 5-Phospho-alpha-D-ribose 1-diphosphate => Nicotinate D-ribonucleotide + Diphosphate | cytosol | 2.4.2.11 | Clostridium_culturomicsense_CL_6.RAST.CDS.3046 | -
Nicotinate-Nucleotide Adenylyltransferase | ATP + H+ + Nicotinate D-ribonucleotide => Deamino-NAD+ + Diphosphate | cytosol | 2.7.7.1, 2.7.7.18 | Clostridium_culturomicsense_CL_6.RAST.CDS.4159 | -
NAD synthase (nh3) | ATP + Deamino-NAD+ + Ammonium => AMP + H+ + NAD+ + Diphosphate | cytosol | 6.3.1.5, 6.3.5.1 | Clostridium_culturomicsense_CL_6.RAST.CDS.2435 | -
NAD Synthase (Glutamine-Hydrolysing) | ATP + Deamino-NAD+ + L-glutamine + H2O => AMP + L-glutamate + H+ + NAD+ + Diphosphate | cytosol | 6.3.5.1 | Clostridium_culturomicsense_CL_6.RAST.CDS.2435 | -
Nicotinate-nucleotide dimethylbenzimidazole phosphoribosyltransferase | 5,6-Dimethylbenzimidazole + Nicotinate D-ribonucleotide => N1-(5-Phospho-alpha-D-ribosyl)-5,6-dimethylbenzimidazole + H+ + Nicotinate | cytosol | 2.4.2.21 | Clostridium_culturomicsense_CL_6.RAST.CDS.1469 | -
nucleotide phosphatase | H+ + Nicotinate + alpha-D-Ribose 1-phosphate <=> Nicotinate D-ribonucleoside + phosphate | cytosol | 2.4.2.1 | Clostridium_culturomicsense_CL_6.RAST.CDS.3831 or Clostridium_culturomicsense_CL_6.RAST.CDS.2792 or Clostridium_culturomicsense_CL_6.RAST.CDS.1500 | -
Nicotinate D-Ribonucleotide Phosphohydrolase | H2O + Nicotinate D-ribonucleotide => Nicotinate D-ribonucleoside + phosphate | cytosol | 3.1.3.-, 3.1.3.5 | Clostridium_culturomicsense_CL_6.RAST.CDS.1628 or Clostridium_culturomicsense_CL_6.RAST.CDS.620 or Clostridium_culturomicsense_CL_6.RAST.CDS.2688 | -

Subsystem: NAD metabolism